One subsystem of PlantCoreMetabolism v1.3.0 (lisa-schoenherr/BHAC_C3_C4_model), a genome-scale metabolic model of an organism or community that the file does not name: 3 reactions.

1. GLUTATHIONE-REDUCT-NADPH-RXN:Glutathione reductase (NADPH), EC 1.8.1.7
   1.09 H+ + NADPH + OXIDIZED-GLUTATHIONE → NADP + 2 GSH  (mitochondrion)

2. GLUTATHIONE-PEROXIDASE-RXN:NIL, EC 1.11.1.9
   HYDROGEN-PEROXIDE + 2 GSH → 0.09 H+ + 2 H2O + OXIDIZED-GLUTATHIONE  (plastid)

3. GLUTATHIONE-REDUCT-NADPH-RXN:Glutathione reductase (NADPH), EC 1.8.1.7
   1.09 H+ + NADPH + OXIDIZED-GLUTATHIONE → NADP + 2 GSH  (plastid)

Subsystem: glutathioneredoxreactionsI